One subsystem of Pseudomonas_SEED_model (davidarturolr/BCOM4102), a genome-scale metabolic model of an organism or community that the file does not name: 13 reactions and 19 genes.
The model file names no subsystems; reactions are grouped by the subsystem or pathway that their identifiers have in BiGG, VMH, KEGG or MetaCyc, so a group may be only a fragment of its pathway.

- 2,4-Dihydroxyhept-2-enedioate → Pyruvate + 4-Oxobutanoate in the cytosol_0. rxn01203 (EC 4.1.2.-), encoded by fig|6666666.757260.peg.2711.
- O2 + Homogentisate ⇌ H+ + 4-Maleylacetoacetate in the cytosol_0. Homogentisate:oxygen 1,2-oxidoreductase (decyclizing) (EC 1.13.11.5), encoded by fig|6666666.757260.peg.242.
- NADH + O2 + H+ + 3-Hydroxyphenylacetate → H2O + NAD + Homoprotocatechuate in the cytosol_0. 3-Hydroxyphenylacetate,NADH:oxygen oxidoreductase (3-hydroxylating) (EC 1.14.13.3, 1.14.14.9), encoded by fig|6666666.757260.peg.2690.
- O2 + Homoprotocatechuate → H+ + 5-Carboxymethyl-2-hydroxymuconic semialdehyde in the cytosol_0. 3,4-Dihydroxyphenylacetate:oxygen 2,3-oxidoreductase (decyclizing) (EC 1.13.11.15), encoded by fig|6666666.757260.peg.2707 or fig|6666666.757260.peg.2707.
- H2O + NAD + 5-Carboxymethyl-2-hydroxymuconic semialdehyde → NADH + 2 H+ + 5-Carboxymethyl-2-hydroxymuconate in the cytosol_0. 5-carboxymethyl-2-hydroxymuconic-semialdehyde:NAD+ oxidoreductase (EC 1.1.1.312, 1.2.1.45, 1.2.1.60), encoded by fig|6666666.757260.peg.2706.
- 5-Carboxymethyl-2-hydroxymuconate ⇌ 5-Carboxy-2-oxohept-3-enedioate in the cytosol_0. 5 Carboxymethyl 2 hydroxymuconate delta2 delta4 2 oxo delta3 isomerase (EC 5.3.3.10), encoded by fig|6666666.757260.peg.2708.
- H+ + 5-Carboxy-2-oxohept-3-enedioate → CO2 + 2-Hydroxyhepta-2,4-dienedioate in the cytosol_0. 5-Oxopent-3-ene-1,2,5-tricarboxylate carboxy-lyase (EC 4.1.1.68), encoded by fig|6666666.757260.peg.2704.
- 2-Hydroxyhepta-2,4-dienedioate → 2-Oxohept-3-enedioate in the cytosol_0. rxn02885 (EC 5.3.2.M1, 5.3.3.-), encoded by fig|6666666.757260.peg.2705.
- H+ + L-Tyrosine → CO2 + Tyramine in the cytosol_0. L tyrosine carboxy lyase tyramine forming (EC 4.1.1.25, 4.1.1.28), encoded by fig|6666666.757260.peg.423.
- 2,4-Dihydroxyhept-2-enedioate → H2O + 2-Oxohept-3-enedioate in the cytosol_0. rxn02883 (EC 4.2.1.-), encoded by fig|6666666.757260.peg.2710.
- NADH + O2 + H+ + 4-Hydroxyphenylacetate → H2O + NAD + Homoprotocatechuate in the cytosol_0. 4-hydroxyphenylacetate,NADH:oxygen oxidoreductase (3-hydroxylating) (EC 1.14.13.3, 1.14.14.9), encoded by fig|6666666.757260.peg.2690.
- H+ + L-Dopa ⇌ CO2 + Dopamine in the cytosol_0. 3 4 Dihydroxy L phenylalanine carboxy lyase (EC 4.1.1.25, 4.1.1.28), encoded by fig|6666666.757260.peg.423.
- NAD + 3,4-Dihydroxyphenylethyleneglycol ⇌ NADH + H+ + 3,4-Dihydroxymandelaldehyde in the cytosol_0. 3,4-Dihydroxyphenylethyleneglycol:NAD+ oxidoreductase (EC 1.1.1.1), encoded by fig|6666666.757260.peg.4944 or fig|6666666.757260.peg.3443 or fig|6666666.757260.peg.1127 or fig|6666666.757260.peg.707 or fig|6666666.757260.peg.1723 or fig|6666666.757260.peg.4942 or fig|6666666.757260.peg.1511 or fig|6666666.757260.peg.2826 or fig|6666666.757260.peg.2222.

Genes: fig|6666666.757260.peg.2705, fig|6666666.757260.peg.2711, fig|6666666.757260.peg.242, fig|6666666.757260.peg.2708, fig|6666666.757260.peg.2707, fig|6666666.757260.peg.2706, fig|6666666.757260.peg.2690, fig|6666666.757260.peg.423, fig|6666666.757260.peg.2710, fig|6666666.757260.peg.2704, fig|6666666.757260.peg.4944, fig|6666666.757260.peg.3443, fig|6666666.757260.peg.1127, fig|6666666.757260.peg.707, fig|6666666.757260.peg.1723, fig|6666666.757260.peg.4942, fig|6666666.757260.peg.1511, fig|6666666.757260.peg.2826, fig|6666666.757260.peg.2222

Subsystem: Tyrosine metabolism